De Novo Triacylglycerol Biosynthesis TG(18:3(6Z,9Z,12Z)/22:4(7Z,10Z,13Z,16Z)/22:4(7Z,10Z,13Z,16Z)) (SMP0091073, PW092093)

Organism: Rattus norvegicus
Category: Metabolic

Summary
A triglyceride (TG, triacylglycerol, TAG, or triacylglyceride) is an ester derived from glycerol and three fatty acids. Triglycerides are the main constituents of body fat in humans and other animals, as well as vegetable fat. They are also present in the blood to enable the bidirectional transference of adipose fat and blood glucose from the liver, and are a major component of human skin oils (Wikipedia). De novo biosynthesis of triglycerides is also known as the phosphatidic acid pathway, and it is mainly associated with the liver and adipose tissue. All membrane-localized enzymes are coloured dark green in the image. First, dihydroxyacetone phosphate (or glycerone phosphate) from glycolysis is used by the cytosolic enzyme glycerol-3-phosphate dehydrogenase [NAD(+)] to synthesize sn-glycerol 3-phosphate. Second, the mitochondrial outer membrane enzyme glycerol-3-phosphate acyltransferase esterifies an acyl-group to the sn-1 position of sn-glycerol 3-phosphate to form 1-acyl-sn-glycerol 3-phosphate (lysophosphatidic acid or LPA). The next three steps are localized to the endoplasmic reticulum membrane. The enzyme 1-acyl-sn-glycerol-3-phosphate acyltransferase converts LPA into phosphatidic acid (1,2-diacyl-sn-glycerol 3-phosphate) by esterifying an acyl-group to the sn-2 position of the glycerol backbone. Next, magnesium-dependent phosphatidate phosphatase catalyzes the conversion of phosphatidic acid into diacylglycerol. Last, the enzyme diacylglycerol O-acyltransferase synthesizes triacylglycerol from diacylglycerol and a fatty acyl-CoA.

Proteins
Glycerol-3-phosphate dehydrogenase [NAD(+)] (Gpd1l, D3ZAP9); Glycerol-3-phosphate acyltransferase 2, mitochondrial (Gpat2, D3ZI76); 1-acylglycerol-3-phosphate O-acyltransferase 1; Lipin 2; Diacylglycerol O-acyltransferase 1 (Dgat1, Q9ERM3)

Metabolites
Adrenoyl-CoA; Coenzyme A; DG(18:3(6Z,9Z,12Z)/22:4(7Z,10Z,13Z,16Z)/0:0); Dihydroxyacetone phosphate; Glycerol 3-phosphate; Hydrogen Ion; LPA(18:3(6Z,9Z,12Z)/0:0); NAD; NADH; PA(18:3(6Z,9Z,12Z)/22:4(7Z,10Z,13Z,16Z)); Phosphate; TG(18:3(6Z,9Z,12Z)/22:4(7Z,10Z,13Z,16Z)/22:4(7Z,10Z,13Z,16Z)); Water; gamma-Linolenoyl-CoA

Steps
1. NADH + Dihydroxyacetone phosphate + Hydrogen Ion => NAD + Glycerol 3-phosphate; catalysed by Glycerol-3-phosphate dehydrogenase [NAD(+)], cytoplasmic (Gpd1l)
2. gamma-Linolenoyl-CoA + Glycerol 3-phosphate => Coenzyme A + LPA(18:3(6Z,9Z,12Z)/0:0); catalysed by Glycerol-3-phosphate acyltransferase 2, mitochondrial (Gpat2)
3. Transport: LPA(18:3(6Z,9Z,12Z)/0:0) [Mitochondrial Outer Membrane] => LPA(18:3(6Z,9Z,12Z)/0:0) [Endoplasmic Reticulum Membrane]
4. LPA(18:3(6Z,9Z,12Z)/0:0) + Adrenoyl-CoA => Coenzyme A + PA(18:3(6Z,9Z,12Z)/22:4(7Z,10Z,13Z,16Z)); catalysed by 1-acylglycerol-3-phosphate O-acyltransferase 1
5. Water + PA(18:3(6Z,9Z,12Z)/22:4(7Z,10Z,13Z,16Z)) => DG(18:3(6Z,9Z,12Z)/22:4(7Z,10Z,13Z,16Z)/0:0) + Phosphate; catalysed by Lipin 2
6. DG(18:3(6Z,9Z,12Z)/22:4(7Z,10Z,13Z,16Z)/0:0) + Adrenoyl-CoA => Coenzyme A + TG(18:3(6Z,9Z,12Z)/22:4(7Z,10Z,13Z,16Z)/22:4(7Z,10Z,13Z,16Z)); catalysed by Diacylglycerol O-acyltransferase (Dgat1)

Linked pathways
Glycolysis via Dihydroxyacetone phosphate